Path2Models BMID000000140693: D-Alanine metabolism
Organism: Roseiflexus sp. (strain RS-1)
2 reactions and 7 genes.
The model assigns no subsystems; reactions are grouped by the KEGG pathway of their KEGG reaction, so a group may be only a fragment of its pathway. Arrows are two-way because the pipeline did not curate directions.

1. D-alanine:D-alanine ligase (ADP-forming) (MNXR614_i), EC 6.3.2.4
   H(+) + D-alanyl-D-alanine + ADP + phosphate <=> 2 D-alanine zwitterion + ATP  (intracellular)
   Genes: RoseRS_3791 or MetaCyc_GH5Z_3840_MONOMER

2. alanine racemase (MNXR626_i), EC 5.1.1.1
   D-alanine zwitterion <=> L-alanine zwitterion  (intracellular)
   Genes: RoseRS_2559 or RoseRS_2981 or MetaCyc_GH5Z_3016_MONOMER or MetaCyc_GH5Z_528_MONOMER or MetaCyc_GH5Z_2595_MONOMER

Genes: RoseRS_3791, MetaCyc_GH5Z_3840_MONOMER, RoseRS_2559, RoseRS_2981, MetaCyc_GH5Z_3016_MONOMER, MetaCyc_GH5Z_528_MONOMER, MetaCyc_GH5Z_2595_MONOMER